AGORA2 Sarcina nov ERR171270: Glycerophospholipid metabolism (part 1 of 2)
Organism: Sarcina nov ERR171270
176 reactions and 21 genes.

1. 14-methyl-hexa-decanoyl-ACP[acyl-carrier-protein] transferase, EC 2.3.1.180
   14-methyl-hexa-decanoyl-ACP + Coenzyme A ⇌ acyl carrier protein + fa12coa,Anteiso-C17:0 CoA Anteisoheptadecanoyl-CoA  (cytosol)
   Genes: ERR171270.contigs.RAST.CDS.1758

2. 2-methylbutanoyl-CoA[acyl-carrier-protein] transferase, EC 2.3.1.180
   2-methylbutanoyl-CoA(4-) + acyl carrier protein ⇌ 2-methylbutanoyl-ACP,2-methylbutyryl-ACP + Coenzyme A  (cytosol)
   Genes: ERR171270.contigs.RAST.CDS.1758

3. 12-methyl-tetra-decanoyl-ACP[acyl-carrier-protein] transferase, EC 2.3.1.180
   12-methyl-tetra-decanoyl-ACP + Coenzyme A ⇌ acyl carrier protein + fa4coa,Anteiso-C15:0 CoA Anteisopentadecanoyl-CoA  (cytosol)
   Genes: ERR171270.contigs.RAST.CDS.1758

4. 2-methylpropionyl-CoA[acyl-carrier-protein] transferase, EC 2.3.1.180
   acyl carrier protein + isobutyryl-CoA(4-) ⇌ 2-methylpropionyl-ACP,isobutyryl-ACP + Coenzyme A  (cytosol)
   Genes: ERR171270.contigs.RAST.CDS.1758

5. 14-methyl-pentadecanoyl-ACP[acyl-carrier-protein] transferase, EC 2.3.1.180
   14-methyl-pentadecanoyl-ACP + Coenzyme A ⇌ acyl carrier protein + fa6coa,Iso-C16:0 CoA Isohexadecanoyl-CoA  (cytosol)
   Genes: ERR171270.contigs.RAST.CDS.1758

6. 15-methyl-hexa-decanoyl-ACP[acyl-carrier-protein] transferase, EC 2.3.1.180
   15-methyl-hexa-decanoyl-ACP + Coenzyme A ⇌ acyl carrier protein + fa11coa, Iso-C17:0 CoA Isoheptadecanoyl-CoA  (cytosol)
   Genes: ERR171270.contigs.RAST.CDS.1758

7. 13-methyl-tetra-decanoyl-ACP[acyl-carrier-protein] transferase, EC 2.3.1.180
   13-methyl-tetra-decanoyl-ACP + Coenzyme A ⇌ acyl carrier protein + fa3coa,Iso-C15:0 CoA Isopentadecanoyl-CoA  (cytosol)
   Genes: ERR171270.contigs.RAST.CDS.1758

8. 12-methyl-tridecanoyl-ACP[acyl-carrier-protein] transferase, EC 2.3.1.180
   12-methyl-tridecanoyl-ACP + Coenzyme A ⇌ acyl carrier protein + fa1coa,Iso-C14:0 CoA Isotetradecanoyl-CoA  (cytosol)
   Genes: ERR171270.contigs.RAST.CDS.1758

9. 3-methylbutanoyl-CoA[acyl-carrier-protein] transferase, EC 2.3.1.180
   acyl carrier protein + Isovaleryl-CoA ⇌ 3-methylbutanoyl-ACP,isovaleryl-ACP + Coenzyme A  (cytosol)
   Genes: ERR171270.contigs.RAST.CDS.1758

10. hexadecanoyl-ACP[acyl-carrier-protein] transferase, EC 2.3.1.180
   Coenzyme A + Palmitoyl-ACP (n-C16:0ACP) ⇌ acyl carrier protein + Palmitoyl-CoA (n-C16:0CoA)  (cytosol)
   Genes: ERR171270.contigs.RAST.CDS.1758

11. stearyl-ACP[acyl-carrier-protein] transferase, EC 2.3.1.180
   Coenzyme A + Octadecanoyl-ACP (n-C18:0ACP) ⇌ acyl carrier protein + Stearoyl-CoA (n-C18:0CoA)  (cytosol)
   Genes: ERR171270.contigs.RAST.CDS.1758

12. tetradecanoyl-ACP[acyl-carrier-protein] transferase, EC 2.3.1.180
   Coenzyme A + Myristoyl-ACP (n-C14:0ACP) ⇌ acyl carrier protein + Tetradecanoyl-CoA (n-C14:0CoA)  (cytosol)
   Genes: ERR171270.contigs.RAST.CDS.1758

13. myristoyl-1-acylglycerol-3-phosphate O-acyltransferase, EC 2.3.1.51
   1-tetradecanoyl-sn-glycerol 3-phosphate + Tetradecanoyl-CoA (n-C14:0CoA) → Coenzyme A + 1,2-ditetradecanoyl-sn-glycerol 3-phosphate  (cytosol)
   Genes: ERR171270.contigs.RAST.CDS.2735 or ERR171270.contigs.RAST.CDS.372 or ERR171270.contigs.RAST.CDS.309

14. CDP-diacylglycerol synthetase (n-C14:0), EC 2.7.7.41
   CTP + proton + 1,2-ditetradecanoyl-sn-glycerol 3-phosphate → CDP-1,2-ditetradecanoylglycerol + Diphosphate  (cytosol)
   Genes: ERR171270.contigs.RAST.CDS.1897

15. Phosphatidylglycerol synthase (n-C14:0), EC 2.7.8.5
   CDP-1,2-ditetradecanoylglycerol + Glycerol 3-phosphate → CMP + proton + Phosphatidylglycerophosphate (ditetradecanoyl, n-C14:0)  (cytosol)
   Genes: ERR171270.contigs.RAST.CDS.1919

16. phosphatidylglycerol phosphate phosphatase (n-C14:0), EC 3.1.3.27
   Water + Phosphatidylglycerophosphate (ditetradecanoyl, n-C14:0) → Phosphatidylglycerol (ditetradecanoyl, n-C14:0) + hydrogenphosphate  (cytosol)
   Genes: ERR171270.contigs.RAST.CDS.1504

17. myristoyl-cardiolipin synthase, EC 2.7.8.-
   2 Phosphatidylglycerol (ditetradecanoyl, n-C14:0) ⇌ cardiolipin (tetratetradecanoyl, n-C14:0) + Glycerol  (cytosol)
   Genes: ERR171270.contigs.RAST.CDS.3349 or ERR171270.contigs.RAST.CDS.1560

18. palmitoyl-cardiolipin synthase, EC 2.7.8.-
   2 Phosphatidylglycerol (dihexadecanoyl, n-C16:0) ⇌ cardiolipin (tetrahexadecanoyl, n-C16:0) + Glycerol  (cytosol)
   Genes: ERR171270.contigs.RAST.CDS.1560 or ERR171270.contigs.RAST.CDS.3349

19. stearoyl-cardiolipin synthase, EC 2.7.8.-
   2 Phosphatidylglycerol (dioctadecanoyl, n-C18:0) ⇌ cardiolipin (tetraoctadecanoyl, n-C18:0) + Glycerol  (cytosol)
   Genes: ERR171270.contigs.RAST.CDS.1560 or ERR171270.contigs.RAST.CDS.3349

20. anteisopentadecanoyl-cardiolipin synthase, EC 2.7.8.-
   2 Phosphatidylglycerol (12-methyl-tetradecanoyl, anteiso-C15) ⇌ cardiolipin (12-methyl-tetradecanoyl, anteiso-C15) + Glycerol  (cytosol)
   Genes: ERR171270.contigs.RAST.CDS.1560 or ERR171270.contigs.RAST.CDS.3349

21. anteisoheptadecanoyl-cardiolipin synthase, EC 2.7.8.-
   2 Phosphatidylglycerol (14-methyl-hexadecanoyl, anteiso-C17) ⇌ cardiolipin (14-methyl-hexadecanoyl, anteiso-C17) + Glycerol  (cytosol)
   Genes: ERR171270.contigs.RAST.CDS.1560 or ERR171270.contigs.RAST.CDS.3349

22. isotetradecanoyl-cardiolipin synthase, EC 2.7.8.-
   2 Phosphatidylglycerol (12-methyltridecanoyl, iso-C14) ⇌ cardiolipin (12-methyl-tridecanoyl, iso-C14) + Glycerol  (cytosol)
   Genes: ERR171270.contigs.RAST.CDS.1560 or ERR171270.contigs.RAST.CDS.3349

23. isopentadecanoyl-cardiolipin synthase, EC 2.7.8.-
   2 Phosphatidylglycerol (13-methyltetradecanoyl, iso-C15) ⇌ cardiolipin (13-methyl-tetradecanoyl, iso-C15) + Glycerol  (cytosol)
   Genes: ERR171270.contigs.RAST.CDS.1560 or ERR171270.contigs.RAST.CDS.3349

24. isohexadecanoyl-cardiolipin synthase, EC 2.7.8.-
   2 Phosphatidylglycerol (14-methylpentadecanoyl, iso-C16) ⇌ cardiolipin (14-methyl-pentadecanoyl, iso-C16) + Glycerol  (cytosol)
   Genes: ERR171270.contigs.RAST.CDS.3349 or ERR171270.contigs.RAST.CDS.1560

25. isoheptadecanoyl-cardiolipin synthase, EC 2.7.8.-
   2 Phosphatidylglycerol (15-methyl-hexadecanoyl, iso-C17) ⇌ cardiolipin (15-methyl-hexadecanoyl, iso-C17) + Glycerol  (cytosol)
   Genes: ERR171270.contigs.RAST.CDS.3349 or ERR171270.contigs.RAST.CDS.1560

26. Glycerol Kinase, EC 2.7.1.30
   ATP + Glycerol → ADP + Glycerol 3-phosphate + proton  (cytosol)
   Genes: ERR171270.contigs.RAST.CDS.1925 or ERR171270.contigs.RAST.CDS.246

27. glycerol-3-phosphate acyltransferase (C12:0), EC 2.3.1.15
   Dodecanoyl-ACP (n-C12:0ACP) + Glycerol 3-phosphate → 1-acyl-sn-glycerol 3-phosphate(2-) + acyl carrier protein  (cytosol)
   Genes: ERR171270.contigs.RAST.CDS.2145 and ERR171270.contigs.RAST.CDS.1871

28. 1-tetradecanoyl-sn-glycerol 3-phosphate O-acyltransferase (n-C12:0), EC 2.3.1.51
   1-acyl-sn-glycerol 3-phosphate(2-) + Dodecanoyl-ACP (n-C12:0ACP) → acyl carrier protein + 1,2-didodecanoyl-sn-glycerol 3-phosphate  (cytosol)
   Genes: ERR171270.contigs.RAST.CDS.2735 or ERR171270.contigs.RAST.CDS.372 or ERR171270.contigs.RAST.CDS.309

29. CDP-diacylglycerol synthetase (n-C12:0), EC 2.7.7.41
   CTP + proton + 1,2-didodecanoyl-sn-glycerol 3-phosphate → CDP-1,2-didodecanoylglycerol + Diphosphate  (cytosol)
   Genes: ERR171270.contigs.RAST.CDS.1897

30. Phosphatidylglycerol synthase (n-C12:0), EC 2.7.8.5
   CDP-1,2-didodecanoylglycerol + Glycerol 3-phosphate → CMP + proton + Phosphatidylglycerophosphate (didodecanoyl, n-C12:0)  (cytosol)
   Genes: ERR171270.contigs.RAST.CDS.1919

31. phosphatidylglycerol phosphate phosphatase (n-C14:0), EC 3.1.3.27
   Water + Phosphatidylglycerophosphate (didodecanoyl, n-C12:0) → Phosphatidylglycerol (didodecanoyl, n-C12:0) + hydrogenphosphate  (cytosol)
   Genes: ERR171270.contigs.RAST.CDS.1504

32. Phosphatidylserine syntase (n-C12:0), EC 2.7.8.8
   CDP-1,2-didodecanoylglycerol + L-serine → CMP + proton + phosphatidylserine (didodecanoyl, n-C12:0)  (cytosol)
   Genes: ERR171270.contigs.RAST.CDS.382

33. Phosphatidylserine decarboxylase (n-C12:0), EC 4.1.1.65
   proton + phosphatidylserine (didodecanoyl, n-C12:0) → Carbon dioxide + phosphatidylethanolamine (didodecanoyl, n-C12:0)  (cytosol)
   Genes: ERR171270.contigs.RAST.CDS.743

34. Lysophospholipase L1 (2-acylglycerophosphotidate, n-C12:0), EC 3.1.1.5
   1-acyl-sn-glycerol 3-phosphate(2-) + Water → laurate + Glycerol 3-phosphate + proton  (cytosol)
   Genes: ERR171270.contigs.RAST.CDS.2845

35. glycerol-3-phosphate acyltransferase (C14:0), EC 2.3.1.15
   Glycerol 3-phosphate + Myristoyl-ACP (n-C14:0ACP) → 1-tetradecanoyl-sn-glycerol 3-phosphate + acyl carrier protein  (cytosol)
   Genes: ERR171270.contigs.RAST.CDS.1871 and ERR171270.contigs.RAST.CDS.2145

36. 1-tetradecanoyl-sn-glycerol 3-phosphate O-acyltransferase (n-C14:0), EC 2.3.1.51
   1-tetradecanoyl-sn-glycerol 3-phosphate + Myristoyl-ACP (n-C14:0ACP) → acyl carrier protein + 1,2-ditetradecanoyl-sn-glycerol 3-phosphate  (cytosol)
   Genes: ERR171270.contigs.RAST.CDS.372 or ERR171270.contigs.RAST.CDS.2735 or ERR171270.contigs.RAST.CDS.309

37. Lysophospholipase L1 (2-acylglycerophosphotidate, n-C14:0), EC 3.1.1.5
   1-tetradecanoyl-sn-glycerol 3-phosphate + Water → Glycerol 3-phosphate + proton + tetradecanoate (n-C14:0)  (cytosol)
   Genes: ERR171270.contigs.RAST.CDS.2845

38. glycerol-3-phosphate acyltransferase (C14:1), EC 2.3.1.15
   Glycerol 3-phosphate + cis-tetradec-7-enoyl-[acyl-carrier protein] (n-C14:1) → 1-tetradec-7-enoyl-sn-glycerol 3-phosphate + acyl carrier protein  (cytosol)
   Genes: ERR171270.contigs.RAST.CDS.1871 and ERR171270.contigs.RAST.CDS.2145

39. 1-tetradec-7-enoyl-sn-glycerol 3-phosphate O-acyltransferase (n-C14:1), EC 2.3.1.51
   1-tetradec-7-enoyl-sn-glycerol 3-phosphate + cis-tetradec-7-enoyl-[acyl-carrier protein] (n-C14:1) → acyl carrier protein + 1,2-ditetradec-7-enoyl-sn-glycerol 3-phosphate  (cytosol)
   Genes: ERR171270.contigs.RAST.CDS.2735 or ERR171270.contigs.RAST.CDS.372 or ERR171270.contigs.RAST.CDS.309

40. CDP-diacylglycerol synthetase (n-C14:1), EC 2.7.7.41
   CTP + proton + 1,2-ditetradec-7-enoyl-sn-glycerol 3-phosphate → CDP-1,2-ditetradec-7-enoylglycerol + Diphosphate  (cytosol)
   Genes: ERR171270.contigs.RAST.CDS.1897

41. Phosphatidylglycerol synthase (n-C14:1), EC 2.7.8.5
   CDP-1,2-ditetradec-7-enoylglycerol + Glycerol 3-phosphate → CMP + proton + Phosphatidylglycerophosphate (ditetradec-7-enoyl, n-C14:1)  (cytosol)
   Genes: ERR171270.contigs.RAST.CDS.1919

42. phosphatidylglycerol phosphate phosphatase (n-C14:1), EC 3.1.3.27
   Water + Phosphatidylglycerophosphate (ditetradec-7-enoyl, n-C14:1) → Phosphatidylglycerol (ditetradec-7-enoyl, n-C14:1) + hydrogenphosphate  (cytosol)
   Genes: ERR171270.contigs.RAST.CDS.1504

43. Phosphatidylserine syntase (n-C14:1), EC 2.7.8.8
   CDP-1,2-ditetradec-7-enoylglycerol + L-serine → CMP + proton + phosphatidylserine (ditetradec-7-enoyl, n-C14:1)  (cytosol)
   Genes: ERR171270.contigs.RAST.CDS.382

44. Phosphatidylserine decarboxylase (n-C14:1), EC 4.1.1.65
   proton + phosphatidylserine (ditetradec-7-enoyl, n-C14:1) → Carbon dioxide + phosphatidylethanolamine (ditetradec-7-enoyl, n-C14:1)  (cytosol)
   Genes: ERR171270.contigs.RAST.CDS.743

45. Lysophospholipase L1 (2-acylglycerophosphotidate, n-C14:1), EC 3.1.1.5
   1-tetradec-7-enoyl-sn-glycerol 3-phosphate + Water → Glycerol 3-phosphate + proton + tetradecenoate (n-C14:1)  (cytosol)
   Genes: ERR171270.contigs.RAST.CDS.2845

46. glycerol-3-phosphate acyltransferase (C16:0), EC 2.3.1.15
   Glycerol 3-phosphate + Palmitoyl-ACP (n-C16:0ACP) → 1-hexadecanoyl-sn-glycerol 3-phosphate + acyl carrier protein  (cytosol)
   Genes: ERR171270.contigs.RAST.CDS.1871 and ERR171270.contigs.RAST.CDS.2145

47. palmitoyl-1-acylglycerol-3-phosphate O-acyltransferase, EC 2.3.1.51
   1-hexadecanoyl-sn-glycerol 3-phosphate + Palmitoyl-CoA (n-C16:0CoA) → Coenzyme A + 1,2-dihexadecanoyl-sn-glycerol 3-phosphate  (cytosol)
   Genes: ERR171270.contigs.RAST.CDS.2735 or ERR171270.contigs.RAST.CDS.372 or ERR171270.contigs.RAST.CDS.309

48. CDP-diacylglycerol synthetase (n-C16:0), EC 2.7.7.41
   CTP + proton + 1,2-dihexadecanoyl-sn-glycerol 3-phosphate → CDP-1,2-dihexadecanoylglycerol + Diphosphate  (cytosol)
   Genes: ERR171270.contigs.RAST.CDS.1897

49. Phosphatidylglycerol synthase (n-C16:0), EC 2.7.8.5
   CDP-1,2-dihexadecanoylglycerol + Glycerol 3-phosphate → CMP + proton + Phosphatidylglycerophosphate (dihexadecanoyl, n-C16:0)  (cytosol)
   Genes: ERR171270.contigs.RAST.CDS.1919

50. phosphatidylglycerol phosphate phosphatase (n-C16:0), EC 3.1.3.27
   Water + Phosphatidylglycerophosphate (dihexadecanoyl, n-C16:0) → Phosphatidylglycerol (dihexadecanoyl, n-C16:0) + hydrogenphosphate  (cytosol)
   Genes: ERR171270.contigs.RAST.CDS.1504

51. Phosphatidylserine syntase (n-C16:0), EC 2.7.8.8
   CDP-1,2-dihexadecanoylglycerol + L-serine → CMP + proton + phosphatidylserine (dihexadecanoyl, n-C16:0)  (cytosol)
   Genes: ERR171270.contigs.RAST.CDS.382

52. Phosphatidylserine decarboxylase (n-C16:0), EC 4.1.1.65
   proton + phosphatidylserine (dihexadecanoyl, n-C16:0) → Carbon dioxide + phosphatidylethanolamine (dihexadecanoyl, n-C16:0)  (cytosol)
   Genes: ERR171270.contigs.RAST.CDS.743

53. 1-hexadecanoyl-sn-glycerol 3-phosphate O-acyltransferase (n-C16:0), EC 2.3.1.51
   1-hexadecanoyl-sn-glycerol 3-phosphate + Palmitoyl-ACP (n-C16:0ACP) → acyl carrier protein + 1,2-dihexadecanoyl-sn-glycerol 3-phosphate  (cytosol)
   Genes: ERR171270.contigs.RAST.CDS.372 or ERR171270.contigs.RAST.CDS.2735 or ERR171270.contigs.RAST.CDS.309

54. Lysophospholipase L1 (2-acylglycerophosphotidate, n-C16:0), EC 3.1.1.5
   1-hexadecanoyl-sn-glycerol 3-phosphate + Water → Glycerol 3-phosphate + proton + Hexadecanoate (n-C16:0)  (cytosol)
   Genes: ERR171270.contigs.RAST.CDS.2845

55. glycerol-3-phosphate acyltransferase (C16:1), EC 2.3.1.15
   Glycerol 3-phosphate + cis-hexadec-9-enoyl-[acyl-carrier protein] (n-C16:1) → 1-hexadec-9-enoyl-sn-glycerol 3-phosphate + acyl carrier protein  (cytosol)
   Genes: ERR171270.contigs.RAST.CDS.1871 and ERR171270.contigs.RAST.CDS.2145

56. 1-hexadec-7-enoyl-sn-glycerol 3-phosphate O-acyltransferase (n-C16:1), EC 2.3.1.51
   1-hexadec-9-enoyl-sn-glycerol 3-phosphate + cis-hexadec-9-enoyl-[acyl-carrier protein] (n-C16:1) → acyl carrier protein + 1,2-dihexadec-9-enoyl-sn-glycerol 3-phosphate  (cytosol)
   Genes: ERR171270.contigs.RAST.CDS.309 or ERR171270.contigs.RAST.CDS.2735 or ERR171270.contigs.RAST.CDS.372

57. CDP-diacylglycerol synthetase (n-C16:1), EC 2.7.7.41
   CTP + proton + 1,2-dihexadec-9-enoyl-sn-glycerol 3-phosphate → CDP-1,2-dihexadec-9-enoylglycerol + Diphosphate  (cytosol)
   Genes: ERR171270.contigs.RAST.CDS.1897

58. Phosphatidylglycerol synthase (n-C16:1), EC 2.7.8.5
   CDP-1,2-dihexadec-9-enoylglycerol + Glycerol 3-phosphate → CMP + proton + Phosphatidylglycerophosphate (dihexadec-9-enoyl, n-C16:1)  (cytosol)
   Genes: ERR171270.contigs.RAST.CDS.1919

59. phosphatidylglycerol phosphate phosphatase (n-C16:1), EC 3.1.3.27
   Water + Phosphatidylglycerophosphate (dihexadec-9-enoyl, n-C16:1) → Phosphatidylglycerol (dihexadec-9-enoyl, n-C16:1) + hydrogenphosphate  (cytosol)
   Genes: ERR171270.contigs.RAST.CDS.1504

60. Phosphatidylserine syntase (n-C16:1), EC 2.7.8.8
   CDP-1,2-dihexadec-9-enoylglycerol + L-serine → CMP + proton + phosphatidylserine (dihexadec-9-enoyl, n-C16:1)  (cytosol)
   Genes: ERR171270.contigs.RAST.CDS.382

61. Phosphatidylserine decarboxylase (n-C16:1), EC 4.1.1.65
   proton + phosphatidylserine (dihexadec-9-enoyl, n-C16:1) → Carbon dioxide + phosphatidylethanolamine (dihexadec-9enoyl, n-C16:1)  (cytosol)
   Genes: ERR171270.contigs.RAST.CDS.743

62. Lysophospholipase L1 (2-acylglycerophosphotidate, n-C16:1), EC 3.1.1.5
   1-hexadec-9-enoyl-sn-glycerol 3-phosphate + Water → Glycerol 3-phosphate + proton + Hexadecenoate (n-C16:1)  (cytosol)
   Genes: ERR171270.contigs.RAST.CDS.2845

63. glycerol-3-phosphate acyltransferase (C18:0), EC 2.3.1.15
   Glycerol 3-phosphate + Octadecanoyl-ACP (n-C18:0ACP) → 1-octadecanoyl-sn-glycerol 3-phosphate + acyl carrier protein  (cytosol)
   Genes: ERR171270.contigs.RAST.CDS.2145 and ERR171270.contigs.RAST.CDS.1871

64. stearoyl-1-acylglycerol-3-phosphate O-acyltransferase, EC 2.3.1.51
   1-octadecanoyl-sn-glycerol 3-phosphate + Stearoyl-CoA (n-C18:0CoA) → Coenzyme A + 1,2-dioctadecanoyl-sn-glycerol 3-phosphate  (cytosol)
   Genes: ERR171270.contigs.RAST.CDS.309 or ERR171270.contigs.RAST.CDS.372 or ERR171270.contigs.RAST.CDS.2735

65. CDP-diacylglycerol synthetase (n-C18:0), EC 2.7.7.41
   CTP + proton + 1,2-dioctadecanoyl-sn-glycerol 3-phosphate → CDP-1,2-dioctadecanoylglycerol + Diphosphate  (cytosol)
   Genes: ERR171270.contigs.RAST.CDS.1897

66. Phosphatidylglycerol synthase (n-C18:0), EC 2.7.8.5
   CDP-1,2-dioctadecanoylglycerol + Glycerol 3-phosphate → CMP + proton + Phosphatidylglycerophosphate (dioctadecanoyl, n-C18:0)  (cytosol)
   Genes: ERR171270.contigs.RAST.CDS.1919

67. phosphatidylglycerol phosphate phosphatase (n-C18:0), EC 3.1.3.27
   Water + Phosphatidylglycerophosphate (dioctadecanoyl, n-C18:0) → Phosphatidylglycerol (dioctadecanoyl, n-C18:0) + hydrogenphosphate  (cytosol)
   Genes: ERR171270.contigs.RAST.CDS.1504

68. Phosphatidylserine syntase (n-C18:0), EC 2.7.8.8
   CDP-1,2-dioctadecanoylglycerol + L-serine → CMP + proton + phosphatidylserine (dioctadecanoyl, n-C18:0)  (cytosol)
   Genes: ERR171270.contigs.RAST.CDS.382

69. Phosphatidylserine decarboxylase (n-C18:0), EC 4.1.1.65
   proton + phosphatidylserine (dioctadecanoyl, n-C18:0) → Carbon dioxide + phosphatidylethanolamine (dioctadecanoyl, n-C18:0)  (cytosol)
   Genes: ERR171270.contigs.RAST.CDS.743

70. 1-octadecanoyl-sn-glycerol 3-phosphate O-acyltransferase (n-C18:0), EC 2.3.1.51
   1-octadecanoyl-sn-glycerol 3-phosphate + Octadecanoyl-ACP (n-C18:0ACP) → acyl carrier protein + 1,2-dioctadecanoyl-sn-glycerol 3-phosphate  (cytosol)
   Genes: ERR171270.contigs.RAST.CDS.2735 or ERR171270.contigs.RAST.CDS.372 or ERR171270.contigs.RAST.CDS.309

71. Lysophospholipase L1 (2-acylglycerophosphotidate, n-C18:0), EC 3.1.1.5
   1-octadecanoyl-sn-glycerol 3-phosphate + Water → Glycerol 3-phosphate + proton + octadecanoate (n-C18:0)  (cytosol)
   Genes: ERR171270.contigs.RAST.CDS.2845

72. glycerol-3-phosphate acyltransferase (C18:1), EC 2.3.1.15
   Glycerol 3-phosphate + cis-octadec-11-enoyl-[acyl-carrier protein] (n-C18:1) → 1-octadec-11-enoyl-sn-glycerol 3-phosphate + acyl carrier protein  (cytosol)
   Genes: ERR171270.contigs.RAST.CDS.1871 and ERR171270.contigs.RAST.CDS.2145

73. 1-octadec-7-enoyl-sn-glycerol 3-phosphate O-acyltransferase (n-C18:1), EC 2.3.1.51
   1-octadec-11-enoyl-sn-glycerol 3-phosphate + cis-octadec-11-enoyl-[acyl-carrier protein] (n-C18:1) → acyl carrier protein + 1,2-dioctadec-11-enoyl-sn-glycerol 3-phosphate  (cytosol)
   Genes: ERR171270.contigs.RAST.CDS.2735 or ERR171270.contigs.RAST.CDS.372 or ERR171270.contigs.RAST.CDS.309

74. CDP-diacylglycerol synthetase (n-C18:1), EC 2.7.7.41
   CTP + proton + 1,2-dioctadec-11-enoyl-sn-glycerol 3-phosphate → CDP-1,2-dioctadec-11-enoylglycerol + Diphosphate  (cytosol)
   Genes: ERR171270.contigs.RAST.CDS.1897

75. Phosphatidylglycerol synthase (n-C18:1), EC 2.7.8.5
   CDP-1,2-dioctadec-11-enoylglycerol + Glycerol 3-phosphate → CMP + proton + Phosphatidylglycerophosphate (dioctadec-11-enoyl, n-C18:1)  (cytosol)
   Genes: ERR171270.contigs.RAST.CDS.1919

76. phosphatidylglycerol phosphate phosphatase (n-C18:1), EC 3.1.3.27
   Water + Phosphatidylglycerophosphate (dioctadec-11-enoyl, n-C18:1) → Phosphatidylglycerol (dioctadec-11-enoyl, n-C18:1) + hydrogenphosphate  (cytosol)
   Genes: ERR171270.contigs.RAST.CDS.1504

77. Phosphatidylserine syntase (n-C18:1), EC 2.7.8.8
   CDP-1,2-dioctadec-11-enoylglycerol + L-serine → CMP + proton + phosphatidylserine (dioctadec-11-enoyl, n-C18:1)  (cytosol)
   Genes: ERR171270.contigs.RAST.CDS.382

78. Phosphatidylserine decarboxylase (n-C18:1), EC 4.1.1.65
   proton + phosphatidylserine (dioctadec-11-enoyl, n-C18:1) → Carbon dioxide + phosphatidylethanolamine (dioctadec-11-enoyl, n-C18:1)  (cytosol)
   Genes: ERR171270.contigs.RAST.CDS.743

79. Lysophospholipase L1 (2-acylglycerophosphotidate, n-C18:1), EC 3.1.1.5
   1-octadec-11-enoyl-sn-glycerol 3-phosphate + Water → Glycerol 3-phosphate + proton + octadecenoate (n-C18:1)  (cytosol)
   Genes: ERR171270.contigs.RAST.CDS.2845

80. anteisopentadecanoyl-glycerol-3-phosphate O-acyltransferase, EC 2.3.1.15
   fa4coa,Anteiso-C15:0 CoA Anteisopentadecanoyl-CoA + Glycerol 3-phosphate + proton → 1-anteisopentadecanoyl-sn-glycerol 3-phosphate (12-methyl-tetradecanoyl, anteiso-C15) + Coenzyme A  (cytosol)
   Genes: ERR171270.contigs.RAST.CDS.1871 and ERR171270.contigs.RAST.CDS.2145

81. anteisopentadecanoyl-1-acylglycerol-3-phosphate O-acyltransferase, EC 2.3.1.51
   1-anteisopentadecanoyl-sn-glycerol 3-phosphate (12-methyl-tetradecanoyl, anteiso-C15) + fa4coa,Anteiso-C15:0 CoA Anteisopentadecanoyl-CoA → Coenzyme A + proton + 1,2-dianteisopentadecanoyl-sn-glycerol 3-phosphate (12-methyl-tetradecanoyl, anteiso-C15)  (cytosol)
   Genes: ERR171270.contigs.RAST.CDS.309 or ERR171270.contigs.RAST.CDS.372 or ERR171270.contigs.RAST.CDS.2735

82. anteisopentadecanoyl-phosphatidate cytidylyltransferase, EC 2.7.7.41
   CTP + proton + 1,2-dianteisopentadecanoyl-sn-glycerol 3-phosphate (12-methyl-tetradecanoyl, anteiso-C15) → CDP-1,2-dianteisopentadecanoylglycerol (12-methyl-tetradecanoyl, anteiso-C15) + Diphosphate  (cytosol)
   Genes: ERR171270.contigs.RAST.CDS.1897

83. anteisopentadecanoyl-CDPdiacylglycerolsn-glycerol-3-phosphate 3-phosphatidyltransferase, EC 2.7.8.5
   CDP-1,2-dianteisopentadecanoylglycerol (12-methyl-tetradecanoyl, anteiso-C15) + Glycerol 3-phosphate → CMP + proton + Phosphatidylglycerophosphate (12-methyl-tetradecanoyl, anteiso-C15)  (cytosol)
   Genes: ERR171270.contigs.RAST.CDS.1919

84. anteisopentadecanoyl-Phosphatidylglycerophosphate phosphohydrolase, EC 3.1.3.27
   Water + Phosphatidylglycerophosphate (12-methyl-tetradecanoyl, anteiso-C15) → Phosphatidylglycerol (12-methyl-tetradecanoyl, anteiso-C15) + hydrogenphosphate  (cytosol)
   Genes: ERR171270.contigs.RAST.CDS.1504

85. anteisopentadecanoyl-CDPdiacylglycerol-serine O-phosphatidyltransferase, EC 2.7.8.8
   CDP-1,2-dianteisopentadecanoylglycerol (12-methyl-tetradecanoyl, anteiso-C15) + L-serine → CMP + proton + Phosphatidylserine (12-methyl-tetradecanoyl, anteiso-C15)  (cytosol)
   Genes: ERR171270.contigs.RAST.CDS.382

86. anteisopentadecanoyl-phosphatidylserine decarboxylase, EC 4.1.1.65
   proton + Phosphatidylserine (12-methyl-tetradecanoyl, anteiso-C15) → Carbon dioxide + Phosphatidylethanolamine (12-methyl-tetradecanoyl, anteiso-C15)  (cytosol)
   Genes: ERR171270.contigs.RAST.CDS.743

87. anteisoheptadecanoyl-glycerol-3-phosphate O-acyltransferase, EC 2.3.1.15
   fa12coa,Anteiso-C17:0 CoA Anteisoheptadecanoyl-CoA + Glycerol 3-phosphate → 1-anteisoheptadecanoyl-sn-glycerol 3-phosphate (14-methyl-hexadecanoyl, anteiso-C17) + Coenzyme A  (cytosol)
   Genes: ERR171270.contigs.RAST.CDS.2145 and ERR171270.contigs.RAST.CDS.1871

88. anteisoheptadecanoyl-1-acylglycerol-3-phosphate O-acyltransferase, EC 2.3.1.51
   1-anteisoheptadecanoyl-sn-glycerol 3-phosphate (14-methyl-hexadecanoyl, anteiso-C17) + fa12coa,Anteiso-C17:0 CoA Anteisoheptadecanoyl-CoA → Coenzyme A + 1,2-dianteisoheptadecanoyl-sn-glycerol 3-phosphate (14-methyl-hexadecanoyl, anteiso-C17)  (cytosol)
   Genes: ERR171270.contigs.RAST.CDS.309 or ERR171270.contigs.RAST.CDS.372 or ERR171270.contigs.RAST.CDS.2735

89. anteisoheptadecanoyl-phosphatidate cytidylyltransferase, EC 2.7.7.41
   CTP + proton + 1,2-dianteisoheptadecanoyl-sn-glycerol 3-phosphate (14-methyl-hexadecanoyl, anteiso-C17) → CDP-1,2-dianteisoheptadecanoylglycerol (14-methyl-hexadecanoyl, anteiso-C17) + Diphosphate  (cytosol)
   Genes: ERR171270.contigs.RAST.CDS.1897